A KEGG organism pathway
Organism: Clostridium saccharoperbutylacetonicum (Prokaryotes > Bacteria > Clostridia > Clostridium) (part 1 of 2)
The steps and any description are KEGG's general ones. This genome's genes are matched to them by orthology.

Reaction sequence 1:
(1) Uroporphyrinogen III => Precorrin 2. 2 S-Adenosyl-L-methionine + Uroporphyrinogen III <=> 2 S-Adenosyl-L-homocysteine + Precorrin 2 (R03194, EC 2.1.1.107). Catalysed by uroporphyrinogen III methyltransferase / synthase: hemD (Cspa_c14920).
(2) Precorrin 2 => Sirohydrochlorin. Precorrin 2 + NAD+ <=> Sirohydrochlorin + NADH + H+ (R03947, EC 1.3.1.76). Catalysed by precorrin-2 dehydrogenase: sirC (Cspa_c14900).
(3) Sirohydrochlorin => Cobalt-sirohydrochlorin. Sirohydrochlorin + Cobalt ion <=> Cobalt-sirohydrochlorin + 2 H+ (R05807, EC 4.99.1.3). Catalysed by sirohydrochlorin cobaltochelatase: cbiK (Cspa_c36280).
(4) Cobalt-sirohydrochlorin => Cobalt-factor III. Cobalt-sirohydrochlorin + S-Adenosyl-L-methionine <=> Cobalt-factor III + S-Adenosyl-L-homocysteine (R05808, EC 2.1.1.151). Catalysed by precorrin-2/cobalt-factor-2 C20-methyltransferase: cbiL (Cspa_c36210).
(5) Cobalt-factor III => Cobalt-precorrin 4. S-Adenosyl-L-methionine + Cobalt-factor III + Reduced acceptor <=> S-Adenosyl-L-homocysteine + Cobalt-precorrin 4 + Acceptor (R11580, EC 2.1.1.272). Catalysed by precorrin-3B C17-methyltransferase / cobalt-factor III methyltransferase: cbiH (Cspa_c14460).
(6) Cobalt-precorrin 4 => Cobalt-precorrin 5A. Cobalt-precorrin 4 + S-Adenosyl-L-methionine <=> Cobalt-precorrin 5A + S-Adenosyl-L-homocysteine (R05810, EC 2.1.1.271). Catalysed by precorrin-4/cobalt-precorrin-4 C11-methyltransferase: cbiF (Cspa_c36200).
(7) Cobalt-precorrin 5A => Cobalt-precorrin 5B. Cobalt-precorrin 5A + H2O <=> Cobalt-precorrin 5B + Acetaldehyde (R07772, EC 3.7.1.12). Catalysed by cobalt-precorrin 5A hydrolase: cbiG (Cspa_c36190).
(8) Cobalt-precorrin 5B => Cobalt-precorrin 6. Cobalt-precorrin 5B + S-Adenosyl-L-methionine <=> Cobalt-precorrin 6 + S-Adenosyl-L-homocysteine (R07773, EC 2.1.1.195). Catalysed by cobalt-precorrin-5B (C1)-methyltransferase: cbiD (Cspa_c36240).
(9) Cobalt-precorrin 6 => Cobalt-dihydro-precorrin 6. Cobalt-precorrin 6 + NADH + H+ <=> Cobalt-dihydro-precorrin 6 + NAD+ (R05812, EC 1.3.1.106). Catalysed by precorrin-6A/cobalt-precorrin-6A reductase: cbiJ (Cspa_c14470).
(10) Cobalt-dihydro-precorrin 6 => Cobalt-precorrin 7. Cobalt-dihydro-precorrin 6 + S-Adenosyl-L-methionine <=> Cobalt-precorrin 7 + S-Adenosyl-L-homocysteine + CO2 (R07774, EC 2.1.1.196). Catalysed by cobalt-precorrin-6B (C15)-methyltransferase: cbiT (Cspa_c36220).
(11) Cobalt-precorrin 7 => Cobalt-precorrin 8. Cobalt-precorrin 7 + S-Adenosyl-L-methionine <=> Cobalt-precorrin 8 + S-Adenosyl-L-homocysteine (R07775, EC 2.1.1.289). Catalysed by cobalt-precorrin-7 (C5)-methyltransferase: cbiE (Cspa_c36230).
(12) Cobalt-precorrin 8 <=> Cobyrinate (R05814, EC 5.4.99.60). Catalysed by precorrin-8X/cobalt-precorrin-8 methylmutase: cbiC (Cspa_c36250).
(13) Cobyrinate => Cob(II)yrinate a,c diamide. Cobyrinate + 2 L-Glutamine + 2 ATP + 2 H2O <=> Cob(II)yrinate a,c diamide + 2 L-Glutamate + 2 ADP + 2 Orthophosphate (R05815, EC 6.3.5.11). Catalysed by cobyrinic acid a,c-diamide synthase: cobB1 (Cspa_c36260).

Reaction sequence 2:
(1) Cob(II)yrinate a,c diamide => Adenosyl cobyrinate a,c diamide. 2 ATP + 2 Cob(II)yrinate a,c diamide + [Reduced NADPH---hemoprotein reductase] <=> 2 Triphosphate + 2 Adenosyl cobyrinate a,c diamide + [Oxidized NADPH---hemoprotein reductase] (R12184, EC 2.5.1.17). Catalysed by cob(I)alamin adenosyltransferase: btuR (Cspa_c14630).
(2) Adenosyl cobyrinate a,c diamide => Adenosyl cobyrinate hexaamide. Adenosyl cobyrinate a,c diamide + 4 L-Glutamine + 4 ATP + 4 H2O <=> Adenosyl cobyrinate hexaamide + 4 L-Glutamate + 4 Orthophosphate + 4 ADP (R05225, EC 6.3.5.10). Catalysed by adenosylcobyric acid synthase: cobQ (Cspa_c14710).
(3) Adenosyl cobyrinate hexaamide => Adenosyl cobinamide. ATP + Adenosyl cobyrinate hexaamide + (R)-1-Aminopropan-2-ol <=> ADP + Orthophosphate + Adenosyl cobinamide (R07302, EC 6.3.1.10). Catalysed by adenosylcobinamide-phosphate synthase: cobD1 (Cspa_c14680).
(4) Adenosyl cobinamide => Adenosyl cobinamide phosphate. Adenosyl cobinamide + ATP <=> Adenosyl cobinamide phosphate + ADP (R05221, EC 2.7.1.156). Catalysed by adenosylcobinamide kinase / adenosylcobinamide-phosphate guanylyltransferase: cobU1 (Cspa_c14640), cobU2 (Cspa_c14660). Alternatively: Adenosyl cobinamide + GTP <=> Adenosyl cobinamide phosphate + GDP (R06558, EC 2.7.1.156). Catalysed by adenosylcobinamide kinase / adenosylcobinamide-phosphate guanylyltransferase: cobU1, cobU2.
* Alternative to steps 3-4: Adenosyl cobyrinate hexaamide => Adenosyl cobinamide phosphate. Adenosyl cobyrinate hexaamide + D-1-Aminopropan-2-ol O-phosphate + ATP <=> Adenosyl cobinamide phosphate + ADP + Orthophosphate (R06529, EC 6.3.1.10). Catalysed by adenosylcobinamide-phosphate synthase: cobD1.
(5) Adenosyl cobinamide phosphate => Adenosine-GDP-cobinamide. Adenosyl cobinamide phosphate + GTP <=> Adenosine-GDP-cobinamide + Diphosphate (R05222, EC 2.7.7.62). Catalysed by adenosylcobinamide kinase / adenosylcobinamide-phosphate guanylyltransferase: cobU1, cobU2.
(6) New starting compound: Dimethylbenzimidazole => N1-(5-Phospho-alpha-D-ribosyl)-5,6-dimethylbenzimidazole. Nicotinate D-ribonucleotide + Dimethylbenzimidazole <=> Nicotinate + N1-(5-Phospho-alpha-D-ribosyl)-5,6-dimethylbenzimidazole + H+ (R04148, EC 2.4.2.21). Catalysed by nicotinate-nucleotide--dimethylbenzimidazole phosphoribosyltransferase: cobT (Cspa_c14620).
(7) N1-(5-Phospho-alpha-D-ribosyl)-5,6-dimethylbenzimidazole => alpha-Ribazole. N1-(5-Phospho-alpha-D-ribosyl)-5,6-dimethylbenzimidazole + H2O <=> alpha-Ribazole + Orthophosphate (R04594, EC 3.1.3.73). Catalysed by alpha-ribazole phosphatase: Cspa_c06970, Cspa_c14670.
(8) Adenosine-GDP-cobinamide + alpha-Ribazole => Cobamide coenzyme. Cobamide coenzyme + GMP <=> Adenosine-GDP-cobinamide + alpha-Ribazole (R05223, EC 2.7.8.26). Catalysed by adenosylcobinamide-GDP ribazoletransferase: cobS (Cspa_c14650).

Reaction sequence 3:
(1) L-Glutamine => Carbamoyl phosphate. 2 ATP + L-Glutamine + HCO3- + H2O <=> 2 ADP + Orthophosphate + L-Glutamate + Carbamoyl phosphate (R00575, EC 6.3.5.5). Catalysed by carbamoyl-phosphate synthase large subunit: carB (Cspa_c00420), Cspa_c45670; carbamoyl-phosphate synthase small subunit: carA (Cspa_c00410).
(2) Carbamoyl phosphate => N-Carbamoyl-L-aspartate. Carbamoyl phosphate + L-Aspartate <=> Orthophosphate + N-Carbamoyl-L-aspartate (R01397, EC 2.1.3.2). Catalysed by aspartate carbamoyltransferase catalytic subunit: pyrB (Cspa_c10860); aspartate carbamoyltransferase regulatory subunit: pyrI (Cspa_c10870).
(3) N-Carbamoyl-L-aspartate => (S)-Dihydroorotate. (S)-Dihydroorotate + H2O <=> N-Carbamoyl-L-aspartate (R01993, EC 3.5.2.3). Catalysed by dihydroorotase: pyrC (Cspa_c10880), Cspa_c49990.
(4) (S)-Dihydroorotate => Orotate. (S)-Dihydroorotate + NAD+ <=> Orotate + H+ + NADH (R01869, EC 1.3.1.14). Catalysed by dihydroorotate dehydrogenase electron transfer subunit: pyrK (Cspa_c10900); dihydroorotate dehydrogenase (NAD+) catalytic subunit: pyrD (Cspa_c10910).
(5) Orotate + 5-Phospho-alpha-D-ribose 1-diphosphate => Orotidine 5'-phosphate. Orotidine 5'-phosphate + Diphosphate <=> Orotate + 5-Phospho-alpha-D-ribose 1-diphosphate (R01870, EC 2.4.2.10). Catalysed by orotate phosphoribosyltransferase: pyrE (Cspa_c10920).
(6) Orotidine 5'-phosphate => UMP. Orotidine 5'-phosphate <=> UMP + CO2 (R00965, EC 4.1.1.23). Catalysed by orotidine-5'-phosphate decarboxylase: pyrF (Cspa_c10890).

Reaction sequence 4:
(1) UMP <=> UDP. ATP + UMP <=> ADP + UDP (R00158, EC 2.7.4.22). Catalysed by uridylate kinase: pyrH (Cspa_c13280).
(2) UDP <=> UTP. ATP + UDP <=> ADP + UTP (R00156, EC 2.7.4.6). Catalysed by nucleoside-diphosphate kinase: ndk (Cspa_c44880).
(3) UTP => CTP. ATP + UTP + Ammonia <=> ADP + Orthophosphate + CTP (R00571, EC 6.3.4.2). Catalysed by CTP synthase: pyrG (Cspa_c06050). Alternatively: ATP + UTP + L-Glutamine + H2O <=> ADP + Orthophosphate + CTP + L-Glutamate (R00573, EC 6.3.4.2). Catalysed by CTP synthase: pyrG.
(4) CTP <=> CDP. ATP + CDP <=> ADP + CTP (R00570, EC 2.7.4.6). Catalysed by nucleoside-diphosphate kinase: ndk.

Reaction sequence 5:
(1) L-Aspartate => Iminoaspartate. L-Aspartate + Oxygen <=> Iminoaspartate + Hydrogen peroxide (R00481, EC 1.4.3.16). Catalysed by L-aspartate oxidase: nadB (Cspa_c08740).
(2) Iminoaspartate => Quinolinate. Quinolinate + 2 H2O + Orthophosphate <=> Iminoaspartate + Glycerone phosphate (R04292, EC 2.5.1.72). Catalysed by quinolinate synthase: nadA (Cspa_c08730).
(3) Quinolinate => Nicotinate D-ribonucleotide. Nicotinate D-ribonucleotide + Diphosphate + CO2 <=> Quinolinate + 5-Phospho-alpha-D-ribose 1-diphosphate (R03348, EC 2.4.2.19). Catalysed by nicotinate-nucleotide pyrophosphorylase (carboxylating): nadC (Cspa_c08750).
(4) Nicotinate D-ribonucleotide => Deamino-NAD+. ATP + Nicotinate D-ribonucleotide <=> Diphosphate + Deamino-NAD+ (R03005, EC 2.7.7.18). Catalysed by nicotinate-nucleotide adenylyltransferase: nadD (Cspa_c51930).
(5) Deamino-NAD+ => NAD+. ATP + Deamino-NAD+ + L-Glutamine + H2O <=> AMP + Diphosphate + NAD+ + L-Glutamate (R00257, EC 6.3.5.1). Catalysed by NAD+ synthase (glutamine-hydrolysing): nadE (Cspa_c11310).

Reaction sequence 6:
(1) L-Valine <=> 3-Methyl-2-oxobutanoic acid. L-Valine + 2-Oxoglutarate <=> 3-Methyl-2-oxobutanoic acid + L-Glutamate (R01214, EC 2.6.1.42). Catalysed by branched-chain amino acid aminotransferase: ilvE (Cspa_c11300), Cspa_c45950.
(2) 3-Methyl-2-oxobutanoic acid => 2-Dehydropantoate. 5,10-Methylenetetrahydrofolate + 3-Methyl-2-oxobutanoic acid + H2O <=> Tetrahydrofolate + 2-Dehydropantoate (R01226, EC 2.1.2.11). Catalysed by 3-methyl-2-oxobutanoate hydroxymethyltransferase: panB (Cspa_c32130).
(3) 2-Dehydropantoate => (R)-Pantoate. (R)-Pantoate + NADP+ <=> 2-Dehydropantoate + NADPH + H+ (R02472, EC 1.1.1.169). Catalysed by 2-dehydropantoate 2-reductase: Cspa_c30590, Cspa_c39650, Cspa_c50160.
(4) New starting compound: L-Aspartate => beta-Alanine. L-Aspartate <=> beta-Alanine + CO2 (R00489, EC 4.1.1.11). Catalysed by aspartate 1-decarboxylase: panD (Cspa_c32150).
(5) (R)-Pantoate + beta-Alanine => Pantothenate. ATP + (R)-Pantoate + beta-Alanine <=> AMP + Diphosphate + Pantothenate (R02473, EC 6.3.2.1). Catalysed by pantoate--beta-alanine ligase: panC (Cspa_c32140).

Reaction sequence 7:
(1) Pantothenate => D-4'-Phosphopantothenate. ATP + Pantothenate <=> ADP + D-4'-Phosphopantothenate (R03018, EC 2.7.1.33). Catalysed by type III pantothenate kinase: coaX (Cspa_c01310).
(2) D-4'-Phosphopantothenate => (R)-4'-Phosphopantothenoyl-L-cysteine. CTP + D-4'-Phosphopantothenate + L-Cysteine <=> CMP + Diphosphate + (R)-4'-Phosphopantothenoyl-L-cysteine (R04231, EC 6.3.2.5). Catalysed by phosphopantothenoylcysteine decarboxylase / phosphopantothenate---cysteine ligase: coaBC (Cspa_c12800).
(3) (R)-4'-Phosphopantothenoyl-L-cysteine => Pantetheine 4'-phosphate. (R)-4'-Phosphopantothenoyl-L-cysteine <=> Pantetheine 4'-phosphate + CO2 (R03269, EC 4.1.1.36). Catalysed by phosphopantothenoylcysteine decarboxylase / phosphopantothenate---cysteine ligase: coaBC.
(4) Pantetheine 4'-phosphate => Dephospho-CoA. ATP + Pantetheine 4'-phosphate <=> Diphosphate + Dephospho-CoA (R03035, EC 2.7.7.3). Catalysed by pantetheine-phosphate adenylyltransferase: coaD (Cspa_c12970).
(5) Dephospho-CoA => CoA. ATP + Dephospho-CoA <=> ADP + CoA (R00130, EC 2.7.1.24). Catalysed by dephospho-CoA kinase: coaE (Cspa_c08820).

Reaction sequence 8:
(1) IMP => N6-(1,2-Dicarboxyethyl)-AMP. GTP + IMP + L-Aspartate <=> GDP + Orthophosphate + N6-(1,2-Dicarboxyethyl)-AMP (R01135, EC 6.3.4.4). Catalysed by adenylosuccinate synthase: purA (Cspa_c58120).
(2) N6-(1,2-Dicarboxyethyl)-AMP => AMP. N6-(1,2-Dicarboxyethyl)-AMP <=> Fumarate + AMP (R01083, EC 4.3.2.2). Catalysed by adenylosuccinate lyase: purB (Cspa_c13580).
(3) AMP => ADP. ATP + AMP <=> 2 ADP (R00127, EC 2.7.4.3). Catalysed by adenylate kinase: adk (Cspa_c02090).
(4) ADP => ATP. ATP + NDP <=> ADP + Nucleoside triphosphate (R00331, EC 2.7.4.6). Catalysed by nucleoside-diphosphate kinase: ndk.

Reaction sequence 9:
(1) Tetrahydrofolate => 5,10-Methylenetetrahydrofolate. 5,10-Methylenetetrahydrofolate + Glycine + H2O <=> Tetrahydrofolate + L-Serine (R00945, EC 2.1.2.1). Catalysed by glycine hydroxymethyltransferase: glyA (Cspa_c28090).
(2) 5,10-Methylenetetrahydrofolate <=> 5,10-Methenyltetrahydrofolate. 5,10-Methylenetetrahydrofolate + NADP+ <=> 5,10-Methenyltetrahydrofolate + NADPH (R01220, EC 1.5.1.5). Catalysed by methylenetetrahydrofolate dehydrogenase (NADP+) / methenyltetrahydrofolate cyclohydrolase: folD1 (Cspa_c27440).
(3) 5,10-Methenyltetrahydrofolate <=> 10-Formyltetrahydrofolate. 5,10-Methenyltetrahydrofolate + H2O <=> 10-Formyltetrahydrofolate + H+ (R01655, EC 3.5.4.9). Catalysed by methylenetetrahydrofolate dehydrogenase (NADP+) / methenyltetrahydrofolate cyclohydrolase: folD1; methenyltetrahydrofolate cyclohydrolase: fchA (Cspa_c10750).
(4) 10-Formyltetrahydrofolate => Tetrahydrofolate. Tetrahydrofolate + Formate + ATP <=> ADP + Orthophosphate + 10-Formyltetrahydrofolate (R00943, EC 6.3.4.3). Catalysed by formate--tetrahydrofolate ligase: fhs (Cspa_c01300).

Reaction sequence 10:
(1) Siroheme => 12,18-Didecarboxysiroheme. Siroheme <=> 12,18-Didecarboxysiroheme + 2 CO2 (R12000, EC 4.1.1.111). Catalysed by siroheme decarboxylase: Cspa_c47260, Cspa_c47270.
(2) 12,18-Didecarboxysiroheme <=> Fe-coproporphyrin III (R12001). Catalysed by Fe-coproporphyrin III synthase: Cspa_c47290.
(3) Fe-coproporphyrin III => Heme. Fe-coproporphyrin III + 2 S-Adenosyl-L-methionine <=> Heme + 2 CO2 + 2 5'-Deoxyadenosine + 2 L-Methionine (R12002, EC 1.3.98.6). Catalysed by AdoMet-dependent heme synthase: nirJ (Cspa_c47280).

Reaction sequence 11 (genes listed for only part of it):
(1) GTP => 2,5-Diamino-6-(5-phospho-D-ribosylamino)pyrimidin-4(3H)-one. GTP + 4 H2O <=> Formate + 2,5-Diamino-6-(5-phospho-D-ribosylamino)pyrimidin-4(3H)-one + 2 Orthophosphate (R00425, EC 3.5.4.25). Catalysed by 3,4-dihydroxy 2-butanone 4-phosphate synthase / GTP cyclohydrolase II: ribBA (Cspa_c13640).
(2) 2,5-Diamino-6-(5-phospho-D-ribosylamino)pyrimidin-4(3H)-one => 5-Amino-6-(5'-phosphoribosylamino)uracil. 2,5-Diamino-6-(5-phospho-D-ribosylamino)pyrimidin-4(3H)-one + H2O <=> 5-Amino-6-(5'-phosphoribosylamino)uracil + Ammonia (R03459, EC 3.5.4.26). Catalysed by diaminohydroxyphosphoribosylaminopyrimidine deaminase / 5-amino-6-(5-phosphoribosylamino)uracil reductase: ribD1 (Cspa_c13620).
(3) 5-Amino-6-(5'-phosphoribosylamino)uracil => 5-Amino-6-(5'-phospho-D-ribitylamino)uracil. 5-Amino-6-(5'-phospho-D-ribitylamino)uracil + NADP+ <=> 5-Amino-6-(5'-phosphoribosylamino)uracil + NADPH + H+ (R03458, EC 1.1.1.193). Catalysed by diaminohydroxyphosphoribosylaminopyrimidine deaminase / 5-amino-6-(5-phosphoribosylamino)uracil reductase: ribD1.
(4) 5-Amino-6-(5'-phospho-D-ribitylamino)uracil => 5-Amino-6-(1-D-ribitylamino)uracil. Reaction R07280. No gene is listed for this step.
(5) New starting compound: D-Ribulose 5-phosphate => L-3,4-Dihydroxybutan-2-one 4-phosphate. D-Ribulose 5-phosphate <=> L-3,4-Dihydroxybutan-2-one 4-phosphate + Formate (R07281, EC 4.1.99.12). Catalysed by 3,4-dihydroxy 2-butanone 4-phosphate synthase / GTP cyclohydrolase II: ribBA.
(6) 5-Amino-6-(1-D-ribitylamino)uracil + L-3,4-Dihydroxybutan-2-one 4-phosphate => 6,7-Dimethyl-8-(D-ribityl)lumazine. 5-Amino-6-(1-D-ribitylamino)uracil + L-3,4-Dihydroxybutan-2-one 4-phosphate <=> 6,7-Dimethyl-8-(D-ribityl)lumazine + 2 H2O + Orthophosphate (R04457, EC 2.5.1.78). Catalysed by 6,7-dimethyl-8-ribityllumazine synthase: ribH (Cspa_c13650).
(7) 6,7-Dimethyl-8-(D-ribityl)lumazine => Riboflavin. 2 6,7-Dimethyl-8-(D-ribityl)lumazine <=> Riboflavin + 5-Amino-6-(1-D-ribitylamino)uracil (R00066, EC 2.5.1.9). Catalysed by riboflavin synthase: ribE (Cspa_c13630).
(8) Riboflavin => FMN. ATP + Riboflavin <=> ADP + FMN (R00549, EC 2.7.1.26). Catalysed by riboflavin kinase / FMN adenylyltransferase: ribC (Cspa_c13440).
(9) FMN => FAD. ATP + FMN <=> Diphosphate + FAD (R00161, EC 2.7.7.2). Catalysed by riboflavin kinase / FMN adenylyltransferase: ribC.

Reaction sequence 12 (genes listed for only part of it):
(1) Sulfur-carrier protein => Adenylyl-[sulfur-carrier protein]. Sulfur-carrier protein + ATP <=> Adenylyl-[sulfur-carrier protein] + Diphosphate (R07459, EC 2.7.7.73). Catalysed by sulfur carrier protein ThiS adenylyltransferase: thiF1 (Cspa_c49020).
(2) Adenylyl-[sulfur-carrier protein] => Thiocarboxy-[sulfur-carrier protein]. [Enzyme]-S-sulfanylcysteine + Adenylyl-[sulfur-carrier protein] + Reduced acceptor <=> AMP + Thiocarboxy-[sulfur-carrier protein] + [Enzyme]-cysteine + Acceptor (R07461, EC 2.8.1.4). Catalysed by tRNA uracil 4-sulfurtransferase: thiI (Cspa_c15290).
(3) New starting compound: L-Tyrosine => Iminoglycine. L-Tyrosine + S-Adenosyl-L-methionine + Reduced acceptor <=> Iminoglycine + 4-Cresol + 5'-Deoxyadenosine + L-Methionine + Acceptor (R10246, EC 4.1.99.19). Catalysed by 2-iminoacetate synthase: hydG (Cspa_c46690), thiH (Cspa_c49000).
(4) 1-Deoxy-D-xylulose 5-phosphate + Iminoglycine + Thiocarboxy-[sulfur-carrier protein] => 2-[(2R,5Z)-2-Carboxy-4-methylthiazol-5(2H)-ylidene]ethyl phosphate. 1-Deoxy-D-xylulose 5-phosphate + Iminoglycine + Thiocarboxy-[sulfur-carrier protein] <=> 2-[(2R,5Z)-2-Carboxy-4-methylthiazol-5(2H)-ylidene]ethyl phosphate + Sulfur-carrier protein + 2 H2O (R10247, EC 2.8.1.10). Catalysed by thiazole synthase: thiG (Cspa_c49010).
(5) 2-[(2R,5Z)-2-Carboxy-4-methylthiazol-5(2H)-ylidene]ethyl phosphate <=> 2-(2-Carboxy-4-methylthiazol-5-yl)ethyl phosphate (R09977, EC 5.3.99.10). Catalysed by thiazole tautomerase (transcriptional regulator TenI): thiE2 (Cspa_c48990).
(6) New starting compound: Aminoimidazole ribotide => 4-Amino-2-methyl-5-(phosphooxymethyl)pyrimidine. Aminoimidazole ribotide + S-Adenosyl-L-methionine <=> 4-Amino-2-methyl-5-(phosphooxymethyl)pyrimidine + 5'-Deoxyadenosine + L-Methionine + Formate + CO (R03472, EC 4.1.99.17). Catalysed by phosphomethylpyrimidine synthase: thiC (Cspa_c08410).
(7) 4-Amino-2-methyl-5-(phosphooxymethyl)pyrimidine => 4-Amino-5-hydroxymethyl-2-methylpyrimidine diphosphate. ATP + 4-Amino-2-methyl-5-(phosphooxymethyl)pyrimidine <=> ADP + 4-Amino-5-hydroxymethyl-2-methylpyrimidine diphosphate (R04509, EC 2.7.4.7). Catalysed by hydroxymethylpyrimidine/phosphomethylpyrimidine kinase: thiD (Cspa_c08400).
(8) 4-Amino-5-hydroxymethyl-2-methylpyrimidine diphosphate + 2-(2-Carboxy-4-methylthiazol-5-yl)ethyl phosphate => Thiamin monophosphate. 4-Amino-5-hydroxymethyl-2-methylpyrimidine diphosphate + 2-(2-Carboxy-4-methylthiazol-5-yl)ethyl phosphate <=> Thiamin monophosphate + Diphosphate + CO2 (R10712, EC 2.5.1.3). Catalysed by thiamine-phosphate pyrophosphorylase: thiE1 (Cspa_c08430).
(9) Thiamin monophosphate => Thiamin diphosphate. Reaction R00617. No gene is listed for this step.

Reaction sequence 13:
(1) L-Glutamate => L-Glutamyl-tRNA(Glu). tRNA(Glu) + L-Glutamate + ATP <=> L-Glutamyl-tRNA(Glu) + Diphosphate + AMP (R05578, EC 6.1.1.17). Catalysed by glutamyl-tRNA synthetase: gltX (Cspa_c05360).
(2) L-Glutamyl-tRNA(Glu) => (S)-4-Amino-5-oxopentanoate. L-Glutamyl-tRNA(Glu) + NADPH + H+ <=> (S)-4-Amino-5-oxopentanoate + tRNA(Glu) + NADP+ (R04109, EC 1.2.1.70). Catalysed by glutamyl-tRNA reductase: hemA (Cspa_c14890).

This pathway is Biosynthesis of cofactors - Clostridium saccharoperbutylacetonicum.
KEGG pathway csr01240
Class: Pathway map
